Terpenoid backbone biosynthesis in Gemmatimonas aurantiaca (strain T-27 / DSM 14586 / JCM 11422 / NBRC 100505)
Subsystem of Path2Models BMID000000140694, a genome-scale metabolic model of Gemmatimonas aurantiaca (strain T-27 / DSM 14586 / JCM 11422 / NBRC 100505). It holds 18 reactions and 23 genes.
The model assigns no subsystems; reactions are grouped by the KEGG pathway of their KEGG reaction, so a group may be only a fragment of its pathway. Arrows are two-way because the pipeline did not curate directions.

reaction | equation | compartment | EC | gene rule | PMID
Acetyl-CoA:acetyl-CoA C-acetyltransferase | CoA + acetoacetyl-CoA(4-) ⇌ 2 acetyl-CoA(4-) | intracellular | 2.3.1.16, 2.3.1.9 | GAU_1289 or GAU_3244 | -
1-Deoxy-D-xylulose-5-phosphate pyruvate-lyase (carboxylating) | H(+) + pyruvate + D-glyceraldehyde 3-phosphate ⇌ CO(2) + 1-deoxy-D-xylulose 5-phosphate(2-) | intracellular | 2.2.1.7 | GAU_1866 or MetaCyc_GI3W_1900_MONOMER | -
1-Deoxy-D-xylulose-5-phosphate isomeroreductase | H(+) + NADPH + 1-deoxy-D-xylulose 5-phosphate(2-) ⇌ 2-C-methyl-D-erythritol 4-phosphate(2-) + NADP(+) | intracellular | 1.1.1.267 | GAU_1770 or MetaCyc_GI3W_1802_MONOMER | -
CTP: 2-C-Methyl-D-erythritol 4-phosphate cytidylyltransferase | H(+) + diphosphate(3-) + 4-CDP-2-C-methyl-D-erythritol(2-) ⇌ H(+) + 2-C-methyl-D-erythritol 4-phosphate(2-) + CTP(3-) | intracellular | 2.7.7.60 | GAU_1684 or MetaCyc_GI3W_1713_MONOMER | -
dimethyallyl diphosphate:NADP+ oxidoreductase | Dimethylallyl diphosphate + H2O + NADP(+) ⇌ H(+) + NADPH + 1-hydroxy-2-methyl-2-(E)-butenyl 4-diphosphate | intracellular | 1.17.1.2 | GAU_2758 or MetaCyc_GI3W_2811_MONOMER | -
(E)-4-hydroxy-3-methylbut-2-en-1-yl-diphosphate:oxidized ferredoxin oxidoreductase (hydrating) | H(+) + 2-C-methyl-D-erythritol 2,4-cyclic diphosphate(2-) + 2 reduced ferredoxin ⇌ 2 oxidized ferredoxin + H2O + 1-hydroxy-2-methyl-2-(E)-butenyl 4-diphosphate | intracellular | 1.17.7.1 | GAU_0148 or MetaCyc_GI3W_149_MONOMER | -
R08210 | Dimethylallyl diphosphate + H2O + NAD(+) ⇌ H(+) + NADH(2-) + 1-hydroxy-2-methyl-2-(E)-butenyl 4-diphosphate | intracellular | 1.17.1.2 | GAU_2758 | -
isopentenyl-diphosphate:NAD(P)+ oxidoreductase | H2O + NADP(+) + Isopentenyl diphosphate ⇌ H(+) + NADPH + 1-hydroxy-2-methyl-2-(E)-butenyl 4-diphosphate | intracellular | 1.17.1.2 | GAU_2758 or MetaCyc_GI3W_2811_MONOMER | -
isopentenyl-diphosphate:NAD+ oxidoreductase | H2O + NAD(+) + Isopentenyl diphosphate ⇌ H(+) + NADH(2-) + 1-hydroxy-2-methyl-2-(E)-butenyl 4-diphosphate | intracellular | 1.17.1.2 | GAU_2758 | -
2-trans,6-trans-farnesol:NADP+ 1-oxidoreductase | H(+) + (2E,6E)-farnesal + NADPH ⇌ (2E,6E)-farnesol + NADP(+) | intracellular | 1.1.1.216 | - | -
ATP:4-(Cytidine 5'-diphospho)-2-C-methyl-D-erythritol 2-phosphotransferase | H(+) + 4-CDP-2-C-methyl-D-erythritol 2-phosphate + ADP ⇌ 4-CDP-2-C-methyl-D-erythritol(2-) + ATP | intracellular | 2.7.1.148 | GAU_1244 or MetaCyc_GI3W_1258_MONOMER | -
2-Phospho-4-(cytidine 5'-diphospho)-2-C-methyl-D-erythritol CMP-lyase (cyclizing) | 4-CDP-2-C-methyl-D-erythritol 2-phosphate ⇌ 2-C-methyl-D-erythritol 2,4-cyclic diphosphate(2-) + CMP | intracellular | 4.6.1.12 | GAU_1631 or MetaCyc_GI3W_1660_MONOMER | -
Isopentenyl-diphosphate delta3-delta2-isomerase | Dimethylallyl diphosphate ⇌ Isopentenyl diphosphate | intracellular | 5.3.3.2 | - | -
GPPSYN-RXN | Dimethylallyl diphosphate + Isopentenyl diphosphate ⇌ Geranyl diphosphate + diphosphate(3-) | intracellular | 2.5.1.1, 2.5.1.10, 2.5.1.29 | GAU_1867 | -
Geranyl-diphosphate:isopentenyl-diphosphate geranyltrans-transferase | Geranyl diphosphate + Isopentenyl diphosphate ⇌ diphosphate(3-) + Farnesyl diphosphate | intracellular | 2.5.1.1, 2.5.1.10, 2.5.1.29 | GAU_1867 or MetaCyc_GI3W_1901_MONOMER | -
(2E,6E)-farnesyl-diphosphate:isopentenyl-diphosphate cistransferase (adding 8 isopentenyl units) | Farnesyl diphosphate + 8 Isopentenyl diphosphate ⇌ 8 diphosphate(3-) + Undecaprenyl diphosphate | intracellular | 2.5.1.31 | GAU_1772 or GAU_3327 or MetaCyc_GI3W_1804_MONOMER or MetaCyc_GI3W_3380_MONOMER | -
trans,trans-Farnesyl-diphosphate:isopentenyl-diphosphate farnesyltranstransferase | Farnesyl diphosphate + Isopentenyl diphosphate ⇌ diphosphate(3-) + Geranylgeranyl diphosphate | intracellular | 2.5.1.29 | GAU_1867 | -
(2E,6E)-farnesyl-diphosphate:isopentenyl-diphosphate farnesyltranstransferase (adding 5 isopentenyl units) | Farnesyl diphosphate + 5 Isopentenyl diphosphate ⇌ 5 diphosphate(3-) + all-trans-Octaprenyl diphosphate | intracellular | 2.5.1.90 | GAU_1932 | -

Genes: GAU_1289, GAU_3244, GAU_1866, MetaCyc_GI3W_1900_MONOMER, GAU_1770, MetaCyc_GI3W_1802_MONOMER, GAU_1684, MetaCyc_GI3W_1713_MONOMER, GAU_1244, MetaCyc_GI3W_1258_MONOMER, GAU_1631, MetaCyc_GI3W_1660_MONOMER, GAU_0148, MetaCyc_GI3W_149_MONOMER, GAU_2758, MetaCyc_GI3W_2811_MONOMER, GAU_1867, MetaCyc_GI3W_1901_MONOMER, GAU_1772, GAU_3327, MetaCyc_GI3W_1804_MONOMER, MetaCyc_GI3W_3380_MONOMER, GAU_1932